Polyketide sugar unit biosynthesis in Chlorobium tepidum (strain ATCC 49652 / DSM 12025 / TLS)
Subsystem of Path2Models BMID000000141427, a genome-scale metabolic model of Chlorobium tepidum (strain ATCC 49652 / DSM 12025 / TLS). It holds 4 reactions and 10 genes.
The model assigns no subsystems; reactions are grouped by the KEGG pathway of their KEGG reaction, so a group may be only a fragment of its pathway. Arrows are two-way because the pipeline did not curate directions.

1. dTDP-6-deoxy-L-talose:NADP+ 4-oxidoreductase, EC 1.1.1.133, 1.1.1.134
   H(+) + dTDP-4-dehydro-6-deoxy-L-mannose(2-) + NADPH ⇌ NADP(+) + dTDP-6-deoxy-beta-L-mannose  (intracellular)
   Genes: CT0307 or MetaCyc_GHN0_324_MONOMER

2. dTDP-4-dehydro-6-deoxy-D-glucose 3,5-epimerase, EC 5.1.3.13
   dTDP-4-dehydro-6-deoxy-L-mannose(2-) ⇌ dTDP-4-dehydro-6-deoxy-alpha-D-glucose  (intracellular)
   Genes: CT0306 or MetaCyc_GHN0_323_MONOMER

3. dTDPglucose 4,6-hydro-lyase, EC 4.2.1.46
   H2O + dTDP-4-dehydro-6-deoxy-alpha-D-glucose ⇌ dTDP-alpha-D-glucose  (intracellular)
   Genes: CT0308 or MetaCyc_GHN0_325_MONOMER

4. dTTP:alpha-D-glucose-1-phosphate thymidylyltransferase, EC 2.7.7.24, 2.7.7.33
   H(+) + diphosphate(3-) + dTDP-alpha-D-glucose ⇌ H(+) + dTTP(3-) + alpha-D-glucose 1-phosphate(2-)  (intracellular)
   Genes: CT0305 or CT0727 or MetaCyc_GHN0_322_MONOMER or MetaCyc_GHN0_753_MONOMER